SRR9220722.asm1 (Gibbons-Lab/2021_microbiome_course_data): penicillin breakdown
Organism: an organism or community that the file does not name
3 reactions and 4 genes.
The model file names no subsystems; reactions are grouped by the subsystem or pathway that their identifiers have in BiGG, VMH, KEGG or MetaCyc, so a group may be only a fragment of its pathway.

1. 6 aminopenicillanic acid transport via outer membrane porin (6APAt1)
   6 Aminopenicillanic acid [extracellular space] <-> 6 Aminopenicillanic acid [periplasm]
   Genes: k141_222_35 or k141_229_131 or k141_234_58 or k141_29_85

2. Penicillin Amidase (PENAM), EC 3.5.1.11
   H2O + Penicillin G C16H18N2O4S <-> 6 Aminopenicillanic acid + Phenylacetic acid  (periplasm)

3. Penicillin transport via outer membrane porin (PENGt1)
   Penicillin G C16H18N2O4S [extracellular space] <-> Penicillin G C16H18N2O4S [periplasm]
   Genes: k141_222_35 or k141_229_131 or k141_234_58 or k141_29_85